Aminoacyl-tRNA biosynthesis in Streptococcus pneumoniae (strain CGSP14)
Subsystem of Path2Models BMID000000141636, a genome-scale metabolic model of Streptococcus pneumoniae (strain CGSP14). It holds 25 reactions and 52 genes.
The model assigns no subsystems; reactions are grouped by the KEGG pathway of their KEGG reaction, so a group may be only a fragment of its pathway. Arrows are two-way because the pipeline did not curate directions.

reaction | equation | compartment | EC | gene rule | PMID
10-Formyltetrahydrofolate:L-methionyl-tRNA N-formyltransferase | (6S)-5,6,7,8-tetrahydrofolate + N-formylmethionyl-tRNA(fMet) <-> 10-formyltetrahydrofolate(2-) + Met-tRNA(Met) | intracellular | 2.1.2.9 | SPCG_1708 | -
L-Methionine:tRNAMet ligase (AMP-forming) | H(+) + diphosphate(3-) + AMP + Met-tRNA(Met) <-> ATP + L-methionine zwitterion + tRNA(Met) | intracellular | 6.1.1.10 | SPCG_0737 or SPCG_1227 or MetaCyc_GI38_743_MONOMER or MetaCyc_GI38_1238_MONOMER | -
L-Cysteine:tRNA(Cys) ligase (AMP-forming) | H(+) + ATP + L-cysteine zwitterion + tRNA(Cys) <-> diphosphate(3-) + AMP + L-cysteinyl-tRNA(Cys) | intracellular | 6.1.1.16 | SPCG_0556 or MetaCyc_GI38_562_MONOMER | -
L-Isoleucine:tRNA(Ile) ligase (AMP-forming) | H(+) + diphosphate(3-) + AMP + L-isoleucyl-tRNA(Ile) <-> L-isoleucine zwitterion + ATP + tRNA(Ile) | intracellular | 6.1.1.5 | SPCG_1631 or MetaCyc_GI38_1644_MONOMER | -
L-Asparagine:tRNA(Asn) ligase (AMP-forming) | H(+) + diphosphate(3-) + AMP + Asn-tRNA(Asn) <-> L-asparagine zwitterion + ATP + tRNA(Asn) | intracellular | 6.1.1.22 | SPCG_1528 or MetaCyc_GI38_1540_MONOMER | -
L-Histidine:tRNA(His) ligase (AMP-forming) | H(+) + diphosphate(3-) + AMP + L-histidyl-tRNA(His) <-> L-histidine zwitterion + ATP + tRNA(His) | intracellular | 6.1.1.21 | SPCG_2088 or MetaCyc_GI38_2155_MONOMER or MetaCyc_GI38_2161_MONOMER | -
L-Phenylalanine:tRNA(Ala) ligase (AMP-forming) | H(+) + diphosphate(3-) + AMP + L-phenylalanyl-tRNA(Phe) <-> ATP + tRNA(Phe) + L-phenylalanine | intracellular | 6.1.1.20 | SPCG_0545 or SPCG_0547 or MetaCyc_GI38_551_MONOMER or MetaCyc_GI38_553_MONOMER | -
L-Arginine:tRNA(Arg) ligase (AMP-forming) | 2 H(+) + diphosphate(3-) + AMP + Arg-tRNA(Arg) <-> ATP + L-argininium(1+) + tRNA(Arg) | intracellular | 6.1.1.19 | SPCG_2045 or MetaCyc_GI38_2112_MONOMER | -
glycine:tRNA(Gly) ligase (AMP-forming) | H(+) + diphosphate(3-) + AMP + glycyl-tRNA(Gly) <-> glycine + ATP + tRNA(Gly) | intracellular | 6.1.1.14 | SPCG_1463 or SPCG_1464 or MetaCyc_GI38_1475_MONOMER or MetaCyc_GI38_1476_MONOMER | -
L-Aspartate:tRNA(Asp) ligase (AMP-forming) | ATP + L-aspartate(1-) + tRNA(Asp) <-> diphosphate(3-) + AMP + L-aspartyl-tRNA(Asn) | intracellular | 6.1.1.12, 6.1.1.23 | SPCG_2079 or MetaCyc_GI38_2146_MONOMER | -
Asp-tRNA(Asn):L-glutamine amido-ligase (ADP-forming) | H2O + ATP + L-glutamine zwitterion + L-aspartyl-tRNA(Asn) <-> 2 H(+) + ADP + L-glutamate + Asn-tRNA(Asn) + phosphate | intracellular | 6.3.5.6 | SPCG_0430 or SPCG_0431 or SPCG_0432 | -
Glu-tRNA(Gln):L-glutamine amido-ligase(ADP-forming) | H2O + ATP + L-glutamine zwitterion + L-glutamyl-tRNA(Glu) <-> 2 H(+) + ADP + L-glutamate + Gln-tRNA(Gln) + phosphate | intracellular | 6.3.5.7 | SPCG_0430 or SPCG_0431 or SPCG_0432 or MetaCyc_GI38_436_MONOMER or MetaCyc_GI38_437_MONOMER or MetaCyc_GI38_438_MONOMER | -
L-Glutamine:tRNA(Gln) ligase (AMP-forming) | H(+) + diphosphate(3-) + AMP + Gln-tRNA(Gln) <-> ATP + L-glutamine zwitterion + tRNA(Gln) | intracellular | 6.1.1.18 | - | -
L-Glutamate:tRNA(Gln) ligase (AMP-forming) | H(+) + ATP + tRNA(Gln) + L-glutamate <-> diphosphate(3-) + AMP + L-glutamyl-tRNA(Glu) | intracellular | 6.1.1.24 | SPCG_2036 or MetaCyc_GI38_2103_MONOMER | -
L-glutamate:tRNA(Glu) ligase (AMP-forming) | ATP + L-glutamate + tRNA(Glu) <-> diphosphate(3-) + AMP + L-glutamyl-tRNA(Glu) | intracellular | 6.1.1.17, 6.1.1.24 | SPCG_2036 or MetaCyc_GI38_2103_MONOMER | -
L-Serine:tRNA(Ser) ligase (AMP-forming) | H(+) + diphosphate(3-) + AMP + L-seryl-tRNA(Ser) <-> ATP + L-serine + tRNA(Ser) | intracellular | 6.1.1.11 | SPCG_0410 or MetaCyc_GI38_416_MONOMER | -
L-serine:tRNASec ligase (AMP-forming) | H(+) + ATP + L-serine + tRNA(Sec) <-> diphosphate(3-) + AMP + L-seryl-tRNA(Sec) | intracellular | 6.1.1.11 | SPCG_0410 or MetaCyc_GI38_416_MONOMER | -
L-Valine:tRNAVal ligase (AMP-forming) | H(+) + diphosphate(3-) + AMP + L-valyl-tRNA(Val) <-> L-valine zwitterion + ATP + tRNA(Val) | intracellular | 6.1.1.9 | SPCG_0531 or MetaCyc_GI38_537_MONOMER | -
L-Alanine:tRNA(Ala) ligase (AMP-forming) | H(+) + diphosphate(3-) + AMP + Ala-tRNA(Ala) <-> ATP + L-alanine zwitterion + tRNA(Ala) | intracellular | 6.1.1.7 | SPCG_1372 or MetaCyc_GI38_1384_MONOMER | -
L-Lysine:tRNALys ligase (AMP-forming) | H(+) + ATP + L-lysinium(1+) + MNXM95609 <-> diphosphate(3-) + AMP + L-lysyl-tRNA(Lys) | intracellular | 6.1.1.6 | SPCG_0662 or MetaCyc_GI38_668_MONOMER | -
L-Leucine:tRNA(Leu) ligase (AMP-forming) | H(+) + diphosphate(3-) + AMP + Leu-tRNA(Leu) <-> L-leucine zwitterion + ATP + tRNA(Leu) | intracellular | 6.1.1.4 | SPCG_0265 or MetaCyc_GI38_271_MONOMER | -
L-Threonine:tRNA(Thr) ligase (AMP-forming) | H(+) + diphosphate(3-) + AMP + L-threonyl-tRNA(Thr) <-> L-threonine zwitterion + ATP + tRNA(Thr) | intracellular | 6.1.1.3 | SPCG_1606 or MetaCyc_GI38_1619_MONOMER | -
L-Tryptophan -tRNA(Trp) ligase (AMP-forming) | H(+) + diphosphate(3-) + AMP + L-tryptophyl-tRNA(Trp) <-> ATP + tRNA(Trp) + L-tryptophan zwitterion | intracellular | 6.1.1.2 | SPCG_2195 or MetaCyc_GI38_2262_MONOMER | -
L-Tyrosine:tRNA(Tyr) ligase (AMP-forming) | H(+) + diphosphate(3-) + AMP + L-tyrosyl-tRNA(Tyr) <-> ATP + L-tyrosine zwitterion + tRNA(Tyr) | intracellular | 6.1.1.1 | SPCG_2065 or MetaCyc_GI38_2132_MONOMER | -
L-proline:tRNA(Pro) ligase (AMP-forming) | H(+) + diphosphate(3-) + AMP + L-prolyl-tRNA(Pro) <-> L-proline + ATP + tRNA(Pro) | intracellular | 6.1.1.15 | SPCG_0274 or MetaCyc_GI38_280_MONOMER | -

Genes: SPCG_1708, SPCG_1631, MetaCyc_GI38_1644_MONOMER, SPCG_1528, MetaCyc_GI38_1540_MONOMER, SPCG_2088, MetaCyc_GI38_2155_MONOMER, MetaCyc_GI38_2161_MONOMER, SPCG_0545, SPCG_0547, MetaCyc_GI38_551_MONOMER, MetaCyc_GI38_553_MONOMER, SPCG_2045, MetaCyc_GI38_2112_MONOMER, SPCG_0556, MetaCyc_GI38_562_MONOMER, SPCG_1463, SPCG_1464, MetaCyc_GI38_1475_MONOMER, MetaCyc_GI38_1476_MONOMER, SPCG_2079, MetaCyc_GI38_2146_MONOMER, SPCG_0410, MetaCyc_GI38_416_MONOMER, SPCG_0737, SPCG_1227, MetaCyc_GI38_743_MONOMER, MetaCyc_GI38_1238_MONOMER, SPCG_0531, MetaCyc_GI38_537_MONOMER, SPCG_1372, MetaCyc_GI38_1384_MONOMER, SPCG_0662, MetaCyc_GI38_668_MONOMER, SPCG_0265, MetaCyc_GI38_271_MONOMER, SPCG_1606, MetaCyc_GI38_1619_MONOMER, SPCG_2195, MetaCyc_GI38_2262_MONOMER, SPCG_2065, MetaCyc_GI38_2132_MONOMER, SPCG_0274, MetaCyc_GI38_280_MONOMER, SPCG_0430, SPCG_0431, SPCG_0432, MetaCyc_GI38_436_MONOMER, MetaCyc_GI38_437_MONOMER, MetaCyc_GI38_438_MONOMER, SPCG_2036, MetaCyc_GI38_2103_MONOMER